One subsystem of cleanWorkspace (franciscozorrilla/Chalmers-iGEM2018), a genome-scale metabolic model of an organism or community that the file does not name: 6 reactions.

1. Butanoyl-CoA:NAD+ trans-2-oxidoreductase, EC 1.3.8.1
   Butanoyl-CoA + Reduced ferredoxin + 2 NAD+ <-> Crotonoyl-CoA + Oxidized ferredoxin + 2 NADH  (system)

2. 3-hydroxyacyl-CoA dehydratase (3-hydroxybutanoyl-CoA), EC 4.2.1.55
   (S)-3-Hydroxybutanoyl-CoA <-> Crotonoyl-CoA + H2O  (system)

3. Butanoyl-CoA:acetate CoA-transferase, EC 2.8.3.8
   Acetate + Butanoyl-CoA -> Acetyl-CoA + Butyrate  (system)

4. 3-hydroxyacyl-CoA dehydrogenase (acetoacetyl-CoA), EC 1.1.1.157
   (S)-3-Hydroxybutanoyl-CoA + NAD+ <-> Acetoacetyl-CoA + NADH  (system)

5. Ferredoxin:NAD oxidoreductase, EC 1.18.1.3
   Reduced ferredoxin + NAD+ -> Oxidized ferredoxin + NADH  (system)

6. F-type H+-transporting ATPase subunit a, EC 3.6.3.14
   ADP + Phosphate -> ATP  (system)

Subsystem: Butanoate metabolism